oleate biosynthesis IV (anaerobic) in an organism or community that the file does not name
Subsystem of akk_GCF_026072915.1 (Zhangjyfree/fast-mic-manuscript), a genome-scale metabolic model of an organism or community that the file does not name. It holds 75 reactions and 6 genes.

reaction | equation | compartment | EC | gene rule | PMID
Dodecanoyl-[acyl-carrier protein]:malonyl-CoA C-acyltransferase(decarboxylating, oxoacyl- and enoyl-reducing) | H+ + NADH + (2E)-Dodecenoyl-[acp] -> NAD + Dodecanoyl-ACP | cytosol | 2.3.1.85, 2.3.1.86 | NZ_AP025943_1_251 or NZ_AP025943_1_750 or NZ_AP025943_1_99 | -
dodecanoyl-[acyl-carrier-protein]:malonyl-[acyl-carrier-protein] C-acyltransferase (decarboxylating) | H+ + Dodecanoyl-ACP + Malonyl-acyl-carrierprotein- -> CO2 + 3-oxotetradecanoyl-acp + ACP | cytosol | 2.3.1.179, 2.3.1.41 | NZ_AP025943_1_251 or NZ_AP025943_1_421 or NZ_AP025943_1_750 | -
(3R)-3-Hydroxytetradecanoyl-[acyl-carrier-protein]:NADP+ oxidoreductase | NADP + HMA <-> H+ + NADPH + 3-oxotetradecanoyl-acp | cytosol | 2.3.1.85, 2.3.1.86 | NZ_AP025943_1_1175 or NZ_AP025943_1_251 or NZ_AP025943_1_750 | -
(3R)-3-Hydroxybutanoyl-[acyl-carrier-protein] hydro-lyase | (R)-3-Hydroxybutanoyl-[acyl-carrier protein] -> H2O + But-2-enoyl-[acyl-carrier protein] | cytosol | 4.2.1.59 | NZ_AP025943_1_2299 | -
Butyryl-[acyl-carrier protein]:malonyl-CoA C-acyltransferase(decarboxylating, oxoacyl- and enoyl-reducing) | H+ + NADH + But-2-enoyl-[acyl-carrier protein] -> NAD + Butyryl-ACP | cytosol | 2.3.1.85, 2.3.1.86 | NZ_AP025943_1_251 or NZ_AP025943_1_750 or NZ_AP025943_1_99 | -
butyryl-[acyl-carrier protein]:malonyl-[acyl-carrier-protein] C-acyltransferase (decarboxylating) | H+ + Butyryl-ACP + Malonyl-acyl-carrierprotein- -> CO2 + 3-Oxohexanoyl-[acp] + ACP | cytosol | 2.3.1.179, 2.3.1.41 | NZ_AP025943_1_251 or NZ_AP025943_1_421 or NZ_AP025943_1_750 | -
(3R)-3-Hydroxyhexanoyl-[acyl-carrier-protein]:NADP+ oxidoreductase | NADP + D-3-Hydroxyhexanoyl-[acp] <-> H+ + NADPH + 3-Oxohexanoyl-[acp] | cytosol | 2.3.1.85, 2.3.1.86 | NZ_AP025943_1_1175 or NZ_AP025943_1_251 or NZ_AP025943_1_750 | -
3-hydroxyacyl-[acyl-carrier-protein] dehydratase (n-C4:0) | (R)-3-Hydroxyacyl-[acyl-carrier protein] <-> H2O + But-2-enoyl-[acyl-carrier protein] | cytosol | 4.2.1.59 | NZ_AP025943_1_2299 | -
(3R)-3-Hydroxybutanoyl-[acyl-carrier-protein] hydro-lyase | D-3-Hydroxyhexanoyl-[acp] <-> H2O + (2E)-Hexenoyl-[acp] | cytosol | 2.3.1.85, 2.3.1.86 | NZ_AP025943_1_2299 or NZ_AP025943_1_251 or NZ_AP025943_1_750 | -
Hexanoyl-[acyl-carrier protein]:malonyl-CoA C-acyltransferase(decarboxylating, oxoacyl- and enoyl-reducing) | H+ + NADH + (2E)-Hexenoyl-[acp] -> NAD + Hexanoyl-ACP | cytosol | 2.3.1.85, 2.3.1.86 | NZ_AP025943_1_251 or NZ_AP025943_1_750 or NZ_AP025943_1_99 | -
hexanoyl-[acyl-carrier protein]:malonyl-[acyl-carrier-protein] C-acyltransferase (decarboxylating) | H+ + Hexanoyl-ACP + Malonyl-acyl-carrierprotein- -> CO2 + 3-oxooctanoyl-acp + ACP | cytosol | 2.3.1.179, 2.3.1.41 | NZ_AP025943_1_251 or NZ_AP025943_1_421 or NZ_AP025943_1_750 | -
(3R)-3-Hydroxyoctanoyl-[acyl-carrier-protein]:NADP+ oxidoreductase | NADP + (R)-3-Hydroxyoctanoyl-[acyl-carrier protein] <-> H+ + NADPH + 3-oxooctanoyl-acp | cytosol | 2.3.1.85, 2.3.1.86 | NZ_AP025943_1_1175 or NZ_AP025943_1_251 or NZ_AP025943_1_750 | -
(3R)-3-Hydroxypalmitoyl-[acyl-carrier-protein] hydro-lyase | R-3-hydroxypalmitoyl-acyl-carrierprotein- <-> H2O + (2E)-Hexadecenoyl-[acp] | cytosol | 2.3.1.85, 2.3.1.86 | NZ_AP025943_1_2299 or NZ_AP025943_1_251 or NZ_AP025943_1_750 | -
Hexadecanoyl-[acyl-carrier protein]:malonyl-CoA C-acyltransferase(decarboxylating, oxoacyl- and enoyl-reducing) | H+ + NADH + (2E)-Hexadecenoyl-[acp] -> NAD + hexadecanoyl-acp | cytosol | 2.3.1.85, 2.3.1.86 | NZ_AP025943_1_251 or NZ_AP025943_1_750 or NZ_AP025943_1_99 | -
trans hexadecenoyl-[acp] reductase | H+ + NADH + (2E)-Hexadecenoyl-[acp] -> NAD + Palmitoyl-ACP | cytosol | 1.3.1.9 | NZ_AP025943_1_99 | -
3-oxoacyl-[acyl-carrier-protein] synthase (n-C18:0) | H+ + Malonyl-acyl-carrierprotein- + Palmitoyl-ACP -> CO2 + ACP + 3-Oxooctadecanoyl-[acyl-carrier protein] | cytosol | 2.3.1.179, 2.3.1.41 | NZ_AP025943_1_421 | -
3-oxoacyl-[acyl-carrier-protein] reductase (n-C18:0) | H+ + NADPH + 3-Oxooctadecanoyl-[acyl-carrier protein] <-> NADP + R-3-Hydroxyoctadecanoyl-acyl-carrierprotein- | cytosol | 1.1.1.100 | NZ_AP025943_1_1175 | -
3-hydroxyacyl-[acyl-carrier-protein] dehydratase (n-C18:0) | R-3-Hydroxyoctadecanoyl-acyl-carrierprotein- -> H2O + trans-octadec-2-enoyl-[acyl-carrier protein] | cytosol | 4.2.1.59 | NZ_AP025943_1_2299 | -
(3R)-3-Hydroxybutanoyl-[acyl-carrier-protein] hydro-lyase | (R)-3-Hydroxyoctanoyl-[acyl-carrier protein] -> H2O + (2E)-Octenoyl-[acp] | cytosol | 2.3.1.85, 2.3.1.86 | NZ_AP025943_1_2299 or NZ_AP025943_1_251 or NZ_AP025943_1_750 | -
Octanoyl-[acyl-carrier protein]:malonyl-CoA C-acyltransferase(decarboxylating, oxoacyl- and enoyl-reducing) | H+ + NADH + (2E)-Octenoyl-[acp] -> NAD + Octanoyl-ACP | cytosol | 2.3.1.85, 2.3.1.86 | NZ_AP025943_1_251 or NZ_AP025943_1_750 or NZ_AP025943_1_99 | -
Octanoyl-[acyl-carrier protein]:malonyl-[acyl-carrier-protein] C-acyltransferase (decarboxylating) | H+ + Octanoyl-ACP + Malonyl-acyl-carrierprotein- -> CO2 + 3-oxodecanoyl-acp + ACP | cytosol | 2.3.1.179, 2.3.1.41 | NZ_AP025943_1_251 or NZ_AP025943_1_421 or NZ_AP025943_1_750 | -
(3R)-3-Hydroxydecanoyl-[acyl-carrier-protein]:NADP+ oxidoreductase | H+ + NADPH + 3-oxodecanoyl-acp -> NADP + (R)-3-Hydroxydecanoyl-[acyl-carrier protein] | cytosol | 2.3.1.85, 2.3.1.86 | NZ_AP025943_1_1175 or NZ_AP025943_1_251 or NZ_AP025943_1_750 | -
(3R)-3-Hydroxybutanoyl-[acyl-carrier-protein] hydro-lyase | (R)-3-Hydroxydecanoyl-[acyl-carrier protein] <-> H2O + (2E)-Decenoyl-[acp] | cytosol | 2.3.1.85, 2.3.1.86 | NZ_AP025943_1_2299 or NZ_AP025943_1_251 or NZ_AP025943_1_750 | -
Decanoyl-[acyl-carrier protein]:malonyl-CoA C-acyltransferase(decarboxylating, oxoacyl- and enoyl-reducing) | H+ + NADH + (2E)-Decenoyl-[acp] -> NAD + Decanoyl-ACP | cytosol | 2.3.1.85, 2.3.1.86 | NZ_AP025943_1_251 or NZ_AP025943_1_750 or NZ_AP025943_1_99 | -
Decanoyl-[acyl-carrier protein]:malonyl-[acyl-carrier-protein] C-acyltransferase (decarboxylating) | H+ + Decanoyl-ACP + Malonyl-acyl-carrierprotein- -> CO2 + 3-oxododecanoyl-acp + ACP | cytosol | 2.3.1.179, 2.3.1.41 | NZ_AP025943_1_251 or NZ_AP025943_1_421 or NZ_AP025943_1_750 | -
(3R)-3-Hydroxydodecanoyl-[acyl-carrier-protein]:NADP+ oxidoreductase | NADP + D-3-Hydroxydodecanoyl-[acp] <-> H+ + NADPH + 3-oxododecanoyl-acp | cytosol | 2.3.1.85, 2.3.1.86 | NZ_AP025943_1_1175 or NZ_AP025943_1_251 or NZ_AP025943_1_750 | -
(3R)-3-Hydroxypalmitoyl-[acyl-carrier-protein] hydro-lyase | HMA <-> H2O + (2E)-Tetradecenoyl-[acp] | cytosol | 2.3.1.85, 2.3.1.86 | NZ_AP025943_1_2299 or NZ_AP025943_1_251 or NZ_AP025943_1_750 | -
Tetradecanoyl-[acyl-carrier protein]:malonyl-CoA C-acyltransferase(decarboxylating, oxoacyl- and enoyl-reducing) | H+ + NADH + (2E)-Tetradecenoyl-[acp] -> NAD + Myristoyl-ACP | cytosol | 2.3.1.85, 2.3.1.86 | NZ_AP025943_1_251 or NZ_AP025943_1_750 or NZ_AP025943_1_99 | -
Tetradecanoyl-[acyl-carrier protein]:malonyl-[acyl-carrier-protein] C-acyltransferase (decarboxylating) | H+ + Myristoyl-ACP + Malonyl-acyl-carrierprotein- -> CO2 + 3-oxohexadecanoyl-acp + ACP | cytosol | 2.3.1.179, 2.3.1.41 | NZ_AP025943_1_251 or NZ_AP025943_1_421 or NZ_AP025943_1_750 | -
(3R)-3-Hydroxypalmitoyl-[acyl-carrier-protein]:NADP+ oxidoreductase | NADP + R-3-hydroxypalmitoyl-acyl-carrierprotein- <-> H+ + NADPH + 3-oxohexadecanoyl-acp | cytosol | 2.3.1.85, 2.3.1.86 | NZ_AP025943_1_1175 or NZ_AP025943_1_251 or NZ_AP025943_1_750 | -
(3R)-3-Hydroxybutanoyl-[acyl-carrier protein]:NADP+ oxidoreductase | NADP + (R)-3-Hydroxybutanoyl-[acyl-carrier protein] <-> H+ + NADPH + Acetoacetyl-ACP | cytosol | 2.3.1.85, 2.3.1.86 | NZ_AP025943_1_1175 or NZ_AP025943_1_251 or NZ_AP025943_1_750 | -
Acyl-[acyl-carrier-protein]:malonyl-[acyl-carrier-protein] C-acyltransferase (decarboxylating) | H+ + Malonyl-acyl-carrierprotein- + Acetyl-ACP -> CO2 + Acetoacetyl-ACP + ACP | cytosol | 2.3.1.179, 2.3.1.41 | NZ_AP025943_1_251 or NZ_AP025943_1_421 or NZ_AP025943_1_750 | -
4-methyl-3-oxo-hexanoyl-ACP:NADP+ oxidoreductase | H+ + NADPH + 4-methyl-3-oxo-hexanoyl-ACP <-> NADP + 4-methyl-3-hydroxy-hexanoyl-ACP | cytosol | 1.1.1.100 | NZ_AP025943_1_1175 | -
6-methyl-3-oxo-octanoyl-ACP:NADP+ oxidoreductase | H+ + NADPH + 6-methyl-3-oxo-octanoyl-ACP <-> NADP + 6-methyl-3-hydroxy-octanoyl-ACP | cytosol | 1.1.1.100 | NZ_AP025943_1_1175 | -
8-methyl-3-oxo-decanoyl-ACP:NADP+ oxidoreductase | H+ + NADPH + 8-methyl-3-oxo-decanoyl-ACP <-> NADP + 8-methyl-3-hydroxy-decanoyl-ACP | cytosol | 1.1.1.100 | NZ_AP025943_1_1175 | -
10-methyl-3-oxo-dodecanoyl-ACP:NADP+ oxidoreductase | H+ + NADPH + 10-methyl-3-oxo-dodecanoyl-ACP <-> NADP + 10-methyl-3-hydroxy-dodecanoyl-ACP | cytosol | 1.1.1.100 | NZ_AP025943_1_1175 | -
12-methyl-3-oxo-tetra-decanoyl-ACP:NADP+ oxidoreductase | H+ + NADPH + 12-methyl-3-oxo-tetra-decanoyl-ACP <-> NADP + 12-methyl-3-hydroxy-tetra-decanoyl-ACP | cytosol | 1.1.1.100 | NZ_AP025943_1_1175 | -
14-methyl-3-oxo-hexa-decanoyl-ACP:NADP+ oxidoreductase | H+ + NADPH + 14-methyl-3-oxo-hexa-decanoyl-ACP <-> NADP + 14-methyl-3-hydroxy-hexa-decanoyl-ACP | cytosol | 1.1.1.100 | NZ_AP025943_1_1175 | -
5-methyl-3-oxo-hexanoyl-ACP:NADP+ oxidoreductase | H+ + NADPH + 5-methyl-3-oxo-hexanoyl-ACP <-> NADP + 5-methyl-3-hydroxy-hexanoyl-ACP | cytosol | 1.1.1.100 | NZ_AP025943_1_1175 | -
7-methyl-3-oxo-octanoyl-ACP:NADP+ oxidoreductase | H+ + NADPH + 7-methyl-3-oxo-octanoyl-ACP <-> NADP + 7-methyl-3-hydroxy-octanoyl-ACP | cytosol | 1.1.1.100 | NZ_AP025943_1_1175 | -
9-methyl-3-oxo-decanoyl-ACP:NADP+ oxidoreductase | H+ + NADPH + 9-methyl-3-oxo-decanoyl-ACP <-> NADP + 9-methyl-3-hydroxy-decanoyl-ACP | cytosol | 1.1.1.100 | NZ_AP025943_1_1175 | -
11-methyl-3-oxo-dodecanoyl-ACP:NADP+ oxidoreductase | H+ + NADPH + 11-methyl-3-oxo-dodecanoyl-ACP <-> NADP + 11-methyl-3-hydroxy-dodecanoyl-ACP | cytosol | 1.1.1.100 | NZ_AP025943_1_1175 | -
13-methyl-3-oxo-tetra-decanoyl-ACP:NADP+ oxidoreductase | H+ + NADPH + 13-methyl-3-oxo-tetra-decanoyl-ACP <-> NADP + 13-methyl-3-hydroxy-tetra-decanoyl-ACP | cytosol | 1.1.1.100 | NZ_AP025943_1_1175 | -
15-methyl-3-oxo-hexa-decanoyl-ACP:NADP+ oxidoreductase | H+ + NADPH + 15-methyl-3-oxo-hexa-decanoyl-ACP <-> NADP + 15-methyl-3-hydroxy-hexa-decanoyl-ACP | cytosol | 1.1.1.100 | NZ_AP025943_1_1175 | -
4-methyl-3-oxo-pentanoyl-ACP:NADP+ oxidoreductase | H+ + NADPH + 4-methyl-3-oxo-pentanoyl-ACP <-> NADP + 4-methyl-3-hydroxy-pentanoyl-ACP | cytosol | 1.1.1.100 | NZ_AP025943_1_1175 | -
6-methyl-3-oxo-heptanoyl-ACP:NADP+ oxidoreductase | H+ + NADPH + 6-methyl-3-oxo-heptanoyl-ACP <-> NADP + 6-methyl-3-hydroxy-heptanoyl-ACP | cytosol | 1.1.1.100 | NZ_AP025943_1_1175 | -
8-methyl-3-oxo-nonanoyl-ACP:NADP+ oxidoreductase | H+ + NADPH + 8-methyl-3-oxo-nonanoyl-ACP <-> NADP + 8-methyl-3-hydroxy-nonanoyl-ACP | cytosol | 1.1.1.100 | NZ_AP025943_1_1175 | -
10-methyl-3-oxo-undecanoyl-ACP:NADP+ oxidoreductase | H+ + NADPH + 10-methyl-3-oxo-undecanoyl-ACP <-> NADP + 10-methyl-3-hydroxy-undecanoyl-ACP | cytosol | 1.1.1.100 | NZ_AP025943_1_1175 | -
12-methyl-3-oxo-tridecanoyl-ACP:NADP+ oxidoreductase | H+ + NADPH + 12-methyl-3-oxo-tridecanoyl-ACP <-> NADP + 12-methyl-3-hydroxy-tridecanoyl-ACP | cytosol | 1.1.1.100 | NZ_AP025943_1_1175 | -
14-methyl-3-oxo-pentadecanoyl-ACP:NADP+ oxidoreductase | H+ + NADPH + 14-methyl-3-oxo-pentadecanoyl-ACP <-> NADP + 14-methyl-3-hydroxy-pentadecanoyl-ACP | cytosol | 1.1.1.100 | NZ_AP025943_1_1175 | -
3-Hydroxyoctodecanoyl-ACP:NADP+ oxidoreductase | H+ + NADPH + 3-Oxooctodecanoyl-ACP <-> NADP + 3-Hydroxyoctodecanoyl-ACP | cytosol | 1.1.1.100 | NZ_AP025943_1_1175 | -
acyl-[acyl-carrier-protein]:NAD+ oxidoreductase | H+ + NADH + trans-2,3-Dehydroacyl-[acyl-carrier protein] -> NAD + Acyl-[acyl-carrier protein] | cytosol | 1.3.1.9 | NZ_AP025943_1_99 | -
(3R)-3-Hydroxypalmitoyl-[acyl-carrier protein] hydro-lyase | R-3-hydroxypalmitoyl-acyl-carrierprotein- <-> H2O + 2-Hexadecenoyl-[acyl-carrier protein] | cytosol | 4.2.1.59 | NZ_AP025943_1_2299 | -
rxn07579 | H+ + NADH + (2E)-Octadecenoyl-[acp] -> NAD + Stearoyl-[acyl-carrier protein] | cytosol | 1.3.1.9 | NZ_AP025943_1_99 | -
3-oxoacyl-[acyl-carrier-protein] synthase (n-C12:1) | H+ + Malonyl-acyl-carrierprotein- + cis-dec-3-enoyl-[acyl-carrier protein] -> CO2 + ACP + 3-oxo-cis-dodec-5-enoyl-[acyl-carrier protein] | cytosol | 2.3.1.179, 2.3.1.41 | NZ_AP025943_1_421 | -
3-oxoacyl-[acyl-carrier-protein] reductase (n-C12:1) | H+ + NADPH + 3-oxo-cis-dodec-5-enoyl-[acyl-carrier protein] <-> NADP + (R)-3-hydroxy-cis-dodec-5-enoyl-[acyl-carrier protein] | cytosol | 1.1.1.100 | NZ_AP025943_1_1175 | -
3-hydroxyacyl-[acyl-carrier-protein] dehydratase (n-C12:1) | (R)-3-hydroxy-cis-dodec-5-enoyl-[acyl-carrier protein] -> H2O + trans-3-cis-5-dodecenoyl-[acyl-carrier protein] | cytosol | 4.2.1.59 | NZ_AP025943_1_2299 | -
enoyl-[acyl-carrier-protein] reductase (NADH) (n-C12:1) | H+ + NADH + trans-3-cis-5-dodecenoyl-[acyl-carrier protein] <-> NAD + cis-dodec-5-enoyl-[acyl-carrier protein] | cytosol | 1.3.1.9 | NZ_AP025943_1_99 | -
3-oxoacyl-[acyl-carrier-protein] synthase (n-C14:1) | H+ + Malonyl-acyl-carrierprotein- + cis-dodec-5-enoyl-[acyl-carrier protein] -> CO2 + ACP + 3-oxo-cis-myristol-7-eoyl-[acyl-carrier protein] | cytosol | 2.3.1.179, 2.3.1.41 | NZ_AP025943_1_421 | -
3-oxoacyl-[acyl-carrier-protein] reductase (n-C14:1) | H+ + NADPH + 3-oxo-cis-myristol-7-eoyl-[acyl-carrier protein] <-> NADP + (R)-3-hydroxy-cis-myristol-7-eoyl-[acyl-carrier protein] | cytosol | 1.1.1.100 | NZ_AP025943_1_1175 | -
3-hydroxyacyl-[acyl-carrier-protein] dehydratase (n-C14:1) | (R)-3-hydroxy-cis-myristol-7-eoyl-[acyl-carrier protein] -> H2O + trans-3-cis-7-myristoleoyl-[acyl-carrier protein] | cytosol | 4.2.1.59 | NZ_AP025943_1_2299 | -
enoyl-[acyl-carrier-protein] reductase (NADH) (n-C14:1) | H+ + NADH + trans-3-cis-7-myristoleoyl-[acyl-carrier protein] <-> NAD + Tetradecenoyl-ACP | cytosol | 1.3.1.9 | NZ_AP025943_1_99 | -
3-oxoacyl-[acyl-carrier-protein] synthase (n-C16:1) | H+ + Malonyl-acyl-carrierprotein- + Tetradecenoyl-ACP -> CO2 + ACP + 3-oxo-cis-palm-9-eoyl-[acyl-carrier protein] | cytosol | 2.3.1.179, 2.3.1.41 | NZ_AP025943_1_421 | -
3-oxoacyl-[acyl-carrier-protein] reductase (n-C16:1) | H+ + NADPH + 3-oxo-cis-palm-9-eoyl-[acyl-carrier protein] <-> NADP + (R)-3-hydroxy-cis-palm-9-eoyl-[acyl-carrier protein] | cytosol | 1.1.1.100 | NZ_AP025943_1_1175 | -
3-hydroxyacyl-[acyl-carrier-protein] dehydratase (n-C16:1) | (R)-3-hydroxy-cis-palm-9-eoyl-[acyl-carrier protein] -> H2O + trans-3-cis-9-palmitoleoyl-[acyl-carrier protein] | cytosol | 4.2.1.59 | NZ_AP025943_1_2299 | -
enoyl-[acyl-carrier-protein] reductase (NADH) (n-C16:1) | H+ + NADH + trans-3-cis-9-palmitoleoyl-[acyl-carrier protein] <-> NAD + Hexadecenoyl-ACP | cytosol | 1.3.1.9 | NZ_AP025943_1_99 | -
3-oxoacyl-[acyl-carrier-protein] synthase (n-C18:1) | H+ + Malonyl-acyl-carrierprotein- + Hexadecenoyl-ACP -> CO2 + ACP + 3-oxo-cis-vacc-11-enoyl-[acyl-carrier protein] | cytosol | 2.3.1.179, 2.3.1.41 | NZ_AP025943_1_421 | -
3-oxoacyl-[acyl-carrier-protein] reductase (n-C18:1) | H+ + NADPH + 3-oxo-cis-vacc-11-enoyl-[acyl-carrier protein] <-> NADP + (R)-3-hydroxy-cis-vacc-11-enoyl-[acyl-carrier protein] | cytosol | 1.1.1.100 | NZ_AP025943_1_1175 | -
3-hydroxyacyl-[acyl-carrier-protein] dehydratase (n-C18:1) | (R)-3-hydroxy-cis-vacc-11-enoyl-[acyl-carrier protein] -> H2O + trans-3-cis-11-vacceoyl-[acyl-carrier protein] | cytosol | 4.2.1.59 | NZ_AP025943_1_2299 | -
enoyl-[acyl-carrier-protein] reductase (NADH) (n-C18:1) | H+ + NADH + trans-3-cis-11-vacceoyl-[acyl-carrier protein] <-> NAD + Octadecenoyl-ACP | cytosol | 1.3.1.9 | NZ_AP025943_1_99 | -
b-ketoacyl synthetase (Iso-C14:0) | 12 H+ + 8 NADPH + 4 Malonyl-acyl-carrierprotein- + Iso-C6:0 ACP -> 4 H2O + 4 CO2 + 8 NADP + 4 ACP + Iso-C14:0 ACP | cytosol | 2.3.1.179, 2.3.1.41 | NZ_AP025943_1_421 | -
b-ketoacyl synthetase (Iso-C15:0) | 12 H+ + 8 NADPH + 4 Malonyl-acyl-carrierprotein- + Iso-C7:0 ACP -> 4 H2O + 4 CO2 + 8 NADP + 4 ACP + iso-C15:0 ACP | cytosol | 2.3.1.179, 2.3.1.41 | NZ_AP025943_1_421 | -
b-ketoacyl synthetase (C15:0) | 15 H+ + 10 NADPH + 5 Malonyl-acyl-carrierprotein- + Fatty Acid (n-C5:0 ACP) -> 5 H2O + 5 CO2 + 10 NADP + 5 ACP + pentadecanoyl-ACP (n-C15:0ACP) | cytosol | 2.3.1.179, 2.3.1.41 | NZ_AP025943_1_421 | -
b-ketoacyl synthetase (Iso-C16:0) | 15 H+ + 10 NADPH + 5 Malonyl-acyl-carrierprotein- + Iso-C6:0 ACP -> 5 H2O + 5 CO2 + 10 NADP + 5 ACP + Iso-C16:0 ACP | cytosol | 2.3.1.179, 2.3.1.41 | NZ_AP025943_1_421 | -
b-ketoacyl synthetase (C17:0) | 18 H+ + 12 NADPH + 6 Malonyl-acyl-carrierprotein- + Fatty Acid (n-C5:0 ACP) -> 6 H2O + 6 CO2 + 12 NADP + 6 ACP + heptadecanoyl-ACP (n-C17:0ACP) | cytosol | 2.3.1.179, 2.3.1.41 | NZ_AP025943_1_421 | -